Folate metabolism in Bacillus amyloliquefaciens TA208
Subsystem of AGORA2 Bacillus amyloliquefaciens TA208, a genome-scale metabolic model of Bacillus amyloliquefaciens TA208, version 2.01. It holds 22 reactions and 16 genes.

reaction | equation | compartment | EC | gene rule | PMID
4-amino-4-deoxychorismate synthase | chorismate + L-glutamine -> 4-amino-4-deoxychorismate + L-glutamate | cytosol | 2.6.1.85 | BAMTA208_RS00420 or BAMTA208_RS00420 or BAMTA208_RS00415 | -
4-aminobenzoate synthase | 4-amino-4-deoxychorismate -> 4-Aminobenzoate + H+ + Pyruvate | cytosol | 4.1.3.38 | BAMTA208_RS00425 | -
dihydropteroate synthase | 2-Amino-4-hydroxy-6-hydroxymethyl-7,8-dihydropteridine + 4-Aminobenzoate -> Dihydropteroate + H2O | cytosol | 2.5.1.15 | BAMTA208_RS00430 | -
dihydrofolate synthase | ATP + Dihydropteroate + L-glutamate -> ADP + 7,8-Dihydrofolate + H+ + phosphate | cytosol | 6.3.2.12 | BAMTA208_RS13240 and BAMTA208_RS13240 | -
dihydrofolate reductase | 7,8-Dihydrofolate + NADP+ <-> Folate + NADPH | cytosol | 1.5.1.3 | BAMTA208_RS16860 or BAMTA208_RS06755 or BAMTA208_RS06925 | -
Dihydrofolate Reductase | 7,8-Dihydrofolate + H+ + NADPH <-> NADP+ + 5,6,7,8-Tetrahydrofolate | cytosol | 1.5.1.3 | BAMTA208_RS06925 or BAMTA208_RS16860 or BAMTA208_RS06755 | -
TetrahydrofolateL-glutamate gamma-ligase (ADP-forming) | ATP + L-glutamate + 5,6,7,8-Tetrahydrofolate -> ADP + H+ + phosphate + Tetrahydrofolyl-[Glu](2) | cytosol | 6.3.2.17 | BAMTA208_RS13240 and BAMTA208_RS13240 | -
Glutamate formiminotransferase (EC 2.1.2.5) @ Glutamate formyltransferase | 5-Formiminotetrahydrofolate + L-glutamate <-> N-Formimidoyl-L-glutamate + H+ + 5,6,7,8-Tetrahydrofolate | cytosol | 2.1.2.5 | - | -
dihydropteroate synthase | 2-Amino-4-hydroxy-6-hydroxymethyl-7,8-dihydropteridine diphosphate + 4-Aminobenzoate -> Dihydropteroate + Diphosphate | cytosol | 2.5.1.15 | BAMTA208_RS00430 | -
Folylpolyglutamate Synthetase (10Fthf) | 10-Formyltetrahydrofolate + ATP + 4 L-glutamate -> 10-formyltetrahydrofolate-[Glu](5) + ADP + 3 H2O + H+ + phosphate | cytosol | 6.3.2.17 | BAMTA208_RS13240 and BAMTA208_RS13240 | -
alkaline phosphatase (Dihydroneopterin) | 7,8-dihydroneopterin 3-triphosphate(4-) + 3 H2O -> Dihydroneopterin + 2 H+ + 3 phosphate | cytosol | 3.1.3.1 | BAMTA208_RS04475 | -
dihydroneopterin aldolase | Dihydroneopterin -> 2-Amino-4-hydroxy-6-hydroxymethyl-7,8-dihydropteridine + glycolaldehyde | cytosol | 4.1.2.25 | BAMTA208_RS00435 | -
2-amino-4-hydroxy-6-hydroxymethyldihydropteridine diphosphokinase | 2-Amino-4-hydroxy-6-hydroxymethyl-7,8-dihydropteridine + ATP -> 2-Amino-4-hydroxy-6-hydroxymethyl-7,8-dihydropteridine diphosphate + AMP + H+ | cytosol | 2.7.6.3 | BAMTA208_RS00440 | -
5-Formethyltetrahydrofolate Cyclo-Ligase | 5-formyltetrahydrofolate(2-) + ATP -> ADP + 5,10-Methenyltetrahydrofolate + phosphate | cytosol | 6.3.3.2 | BAMTA208_RS12300 | -
Methenyltetrahydrofolate Cyclohydrolase | H2O + 5,10-Methenyltetrahydrofolate <-> 10-Formyltetrahydrofolate + H+ | cytosol | 3.5.4.9 | BAMTA208_RS12020 and BAMTA208_RS12020 | -
formyltetrahydrofolate deformylase | 10-Formyltetrahydrofolate + H2O -> Formate + H+ + 5,6,7,8-Tetrahydrofolate | cytosol | 3.5.1.10 | BAMTA208_RS10230 | -
Methylenetetrahydrofolate Dehydrogenase (NADP) | 5,10-Methylenetetrahydrofolate + NADP+ <-> 5,10-Methenyltetrahydrofolate + NADPH | cytosol | 1.5.1.5 | BAMTA208_RS12020 and BAMTA208_RS12020 | -
methylenetetrahydrofolate reductase NADPH2 | 5-Methyltetrahydrofolate + NADP+ <-> 2 H+ + 5,10-Methylenetetrahydrofolate + NADPH | cytosol | 1.5.1.20 | BAMTA208_RS05170 | -
GTP 7, 8-8, 9-Dihydrolase | GTP + H2O -> Formamidopyrimidine nucleoside triphosphate | cytosol | 3.5.4.16 | BAMTA208_RS05570 | -
Formamidopyrimidine Nucleoside Triphosphate 7, 8-8, 9-Dihydrolase | Formamidopyrimidine nucleoside triphosphate + H2O -> 2,5-Diaminopyrimidine nucleoside triphosphate + Formate + H+ | cytosol | 3.5.4.16 | BAMTA208_RS05570 | -
GTP 7, 8-8, 9-Dihydrolase | 2,5-Diaminopyrimidine nucleoside triphosphate -> 2,5-Diamino-6-(5-triphosphoryl-3,4-trihydroxy-2-oxopentyl)- amino-4-oxopyrimidine | cytosol | 3.5.4.16 | BAMTA208_RS05570 | -
2-Amino-4-Hydroxy-6- (Erythro-1, 2, 3-Trihydroxypropyl) Dihydropteridine Triphosphate 7, 8-8, 9-Dihydrolase | 7,8-dihydroneopterin 3-triphosphate(4-) + H2O -> 2,5-Diamino-6-(5-triphosphoryl-3,4-trihydroxy-2-oxopentyl)- amino-4-oxopyrimidine | cytosol | 3.5.4.16 | BAMTA208_RS05570 | -